One subsystem of EMBL GEMs Bacteroides fragilis YCH46, a genome-scale metabolic model of Bacteroides fragilis YCH46: 106 reactions and 29 genes.
The model file names no subsystems; reactions are grouped by the subsystem or pathway that their identifiers have in BiGG, VMH, KEGG or MetaCyc, so a group may be only a fragment of its pathway.

1. 1,2 diacylglycerol transport via flipping (periplasm to cytoplasm, n-C12:0)
   1,2-Diacyl-sn-glycerol (didodecanoyl, n-C12:0) [periplasm] => 1,2-Diacyl-sn-glycerol (didodecanoyl, n-C12:0) [cytosol]

2. 1,2 diacylglycerol transport via flipping (periplasm to cytoplasm, n-C14:0)
   1,2-Diacyl-sn-glycerol (ditetradecanoyl, n-C14:0) [periplasm] => 1,2-Diacyl-sn-glycerol (ditetradecanoyl, n-C14:0) [cytosol]

3. 1,2 diacylglycerol transport via flipping (periplasm to cytoplasm, n-C14:1)
   1,2-Diacyl-sn-glycerol (ditetradec-7-enoyl, n-C14:1) [periplasm] => 1,2-Diacyl-sn-glycerol (ditetradec-7-enoyl, n-C14:1) [cytosol]

4. 1,2 diacylglycerol transport via flipping (periplasm to cytoplasm, n-C16:1)
   1,2-Diacyl-sn-glycerol (dihexadec-9-enoyl, n-C16:1) [periplasm] => 1,2-Diacyl-sn-glycerol (dihexadec-9-enoyl, n-C16:1) [cytosol]

5. 1,2 diacylglycerol transport via flipping (periplasm to cytoplasm, n-C18:0)
   1,2-Diacyl-sn-glycerol (dioctadecanoyl, n-C18:0) [periplasm] => 1,2-Diacyl-sn-glycerol (dioctadecanoyl, n-C18:0) [cytosol]

6. 1,2 diacylglycerol transport via flipping (periplasm to cytoplasm, n-C18:1)
   1,2-Diacyl-sn-glycerol (dioctadec-11-enoyl, n-C18:1) [periplasm] => 1,2-Diacyl-sn-glycerol (dioctadec-11-enoyl, n-C18:1) [cytosol]

7. 1,4-alpha-D-glucan transport via ABC system (periplasm)
   ATP [cytosol] + H2O [cytosol] + 1,4-alpha-D-glucan [periplasm] => 1,4-alpha-D-glucan [cytosol] + ADP [cytosol] + H+ [cytosol] + Phosphate [cytosol]

8. 2-Acyl-sn-glycero-3-phosphoethanolamine (n-C12:0) transporter via facilitated diffusion (periplasm)
   2-Acyl-sn-glycero-3-phosphoethanolamine (n-C12:0) [periplasm] => 2-Acyl-sn-glycero-3-phosphoethanolamine (n-C12:0) [cytosol]

9. 2-Acyl-sn-glycero-3-phosphoethanolamine (n-C14:0) transporter via facilitated diffusion (periplasm)
   2-Acyl-sn-glycero-3-phosphoethanolamine (n-C14:0) [periplasm] => 2-Acyl-sn-glycero-3-phosphoethanolamine (n-C14:0) [cytosol]

10. 2-Acyl-sn-glycero-3-phosphoethanolamine (n-C14:1) transporter via facilitated diffusion (periplasm)
   2-Acyl-sn-glycero-3-phosphoethanolamine (n-C14:1) [periplasm] => 2-Acyl-sn-glycero-3-phosphoethanolamine (n-C14:1) [cytosol]

11. 2-Acyl-sn-glycero-3-phosphoethanolamine (n-C16:0) transporter via facilitated diffusion (periplasm)
   2-Acyl-sn-glycero-3-phosphoethanolamine (n-C16:0) [periplasm] => 2-Acyl-sn-glycero-3-phosphoethanolamine (n-C16:0) [cytosol]

12. 2-Acyl-sn-glycero-3-phosphoethanolamine (n-C18:0) transporter via facilitated diffusion (periplasm)
   2-Acyl-sn-glycero-3-phosphoethanolamine (n-C18:0) [periplasm] => 2-Acyl-sn-glycero-3-phosphoethanolamine (n-C18:0) [cytosol]

13. 2-Acyl-sn-glycero-3-phosphoglycerol (n-C12:0) transporter via facilitated diffusion (periplasm)
   2-Acyl-sn-glycero-3-phosphoglycerol (n-C12:0) [periplasm] => 2-Acyl-sn-glycero-3-phosphoglycerol (n-C12:0) [cytosol]

14. 2-Acyl-sn-glycero-3-phosphoglycerol (n-C14:0) transporter via facilitated diffusion (periplasm)
   2-Acyl-sn-glycero-3-phosphoglycerol (n-C14:0) [periplasm] => 2-Acyl-sn-glycero-3-phosphoglycerol (n-C14:0) [cytosol]

15. 2-Acyl-sn-glycero-3-phosphoglycerol (n-C14:1) transporter via facilitated diffusion (periplasm)
   2-Acyl-sn-glycero-3-phosphoglycerol (n-C14:1) [periplasm] => 2-Acyl-sn-glycero-3-phosphoglycerol (n-C14:1) [cytosol]

16. 2-Acyl-sn-glycero-3-phosphoglycerol (n-C16:0) transporter via facilitated diffusion (periplasm)
   2-Acyl-sn-glycero-3-phosphoglycerol (n-C16:0) [periplasm] => 2-Acyl-sn-glycero-3-phosphoglycerol (n-C16:0) [cytosol]

17. 2-Acyl-sn-glycero-3-phosphoglycerol (n-C16:1) transporter via facilitated diffusion (periplasm)
   2-Acyl-sn-glycero-3-phosphoglycerol (n-C16:1) [periplasm] => 2-Acyl-sn-glycero-3-phosphoglycerol (n-C16:1) [cytosol]

18. 2-Acyl-sn-glycero-3-phosphoglycerol (n-C18:0) transporter via facilitated diffusion (periplasm)
   2-Acyl-sn-glycero-3-phosphoglycerol (n-C18:0) [periplasm] => 2-Acyl-sn-glycero-3-phosphoglycerol (n-C18:0) [cytosol]

19. 2-Acyl-sn-glycero-3-phosphoglycerol (n-C18:1) transporter via facilitated diffusion (periplasm)
   2-Acyl-sn-glycero-3-phosphoglycerol (n-C18:1) [periplasm] => 2-Acyl-sn-glycero-3-phosphoglycerol (n-C18:1) [cytosol]

20. 4 hydroxyphenylacetate transport in via proton symport periplasm
   H+ [periplasm] + 4-Hydroxyphenylacetate [periplasm] => H+ [cytosol] + 4-Hydroxyphenylacetate [cytosol]
   Genes: YP_098989.1

21. Adenine transport via proton symport (reversible) (periplasm)
   Adenine [periplasm] + H+ [periplasm] <=> Adenine [cytosol] + H+ [cytosol]
   Genes: YP_100856.1

22. Adenosine transport in via proton symport (periplasm)
   Adenosine [periplasm] + H+ [periplasm] <=> Adenosine [cytosol] + H+ [cytosol]
   Genes: YP_098311.1

23. L-asparagine reversible transport via proton symport (periplasm)
   L-Asparagine [periplasm] + H+ [periplasm] <=> L-Asparagine [cytosol] + H+ [cytosol]

24. L-asparate transport via proton symport (3 H) (periplasm)
   L-Aspartate [periplasm] + 3 H+ [periplasm] => L-Aspartate [cytosol] + 3 H+ [cytosol]
   Genes: YP_101491.1

25. Butyrate transport via proton symport, reversible (periplasm)
   Butyrate (n-C4:0) [periplasm] + H+ [periplasm] <=> Butyrate (n-C4:0) [cytosol] + H+ [cytosol]

26. Cadmium (Cd+2) transport out via proton antiport (periplasm)
   Cadmium [cytosol] + H+ [periplasm] + Potassium [periplasm] => H+ [cytosol] + Potassium [cytosol] + Cadmium [periplasm]
   Genes: YP_100838.1 and YP_100839.1 and YP_100840.1 and YP_101840.1

27. CO2 transporter via diffusion (periplasm)
   CO2 [periplasm] <=> CO2 [cytosol]
   Genes: none (spontaneous)

28. Cobalt transport out via proton antiporter (periplasm)
   Co2+ [cytosol] + H+ [periplasm] + Potassium [periplasm] => H+ [cytosol] + Potassium [cytosol] + Co2+ [periplasm]
   Genes: YP_100838.1 and YP_100839.1 and YP_100840.1 and YP_101840.1

29. Cytidine transport in via proton symport (periplasm)
   Cytidine [periplasm] + H+ [periplasm] <=> Cytidine [cytosol] + H+ [cytosol]
   Genes: YP_098311.1

30. Deoxyadenosine transport in via proton symport (periplasm)
   Deoxyadenosine [periplasm] + H+ [periplasm] => Deoxyadenosine [cytosol] + H+ [cytosol]
   Genes: YP_098311.1

31. D-alanine transport in via proton symport (periplasm)
   D-Alanine [periplasm] + H+ [periplasm] => D-Alanine [cytosol] + H+ [cytosol]

32. D-arabinose transport via proton antiport (periplasm)
   H+ [periplasm] + D Arabinose [cytosol] => H+ [cytosol] + D Arabinose [periplasm]
   Genes: YP_100586.1

33. Deoxycytidine transport in via proton symport (periplasm)
   Deoxycytidine [periplasm] + H+ [periplasm] => Deoxycytidine [cytosol] + H+ [cytosol]
   Genes: YP_098311.1

34. Deoxyguanosine transport in via proton symport (periplasm)
   Deoxyguanosine [periplasm] + H+ [periplasm] => Deoxyguanosine [cytosol] + H+ [cytosol]
   Genes: YP_098311.1

35. Deoxyinosine transport in via proton symport (periplasm)
   Deoxyinosine [periplasm] + H+ [periplasm] => Deoxyinosine [cytosol] + H+ [cytosol]
   Genes: YP_098311.1

36. Deoxyuridine transport in via proton symport (periplasm)
   Deoxyuridine [periplasm] + H+ [periplasm] => Deoxyuridine [cytosol] + H+ [cytosol]
   Genes: YP_098311.1

37. Ethanol reversible transport via diffusion (periplasm)
   Ethanol [periplasm] <=> Ethanol [cytosol]
   Genes: none (spontaneous)

38. Fatty-acid--CoA ligase (isovalerate transport via vectoral Co-A coupling)
   ATP [cytosol] + CoA [cytosol] + H+ [periplasm] + 3-Methylbutanoic acid [periplasm] => AMP [cytosol] + H+ [cytosol] + Diphosphate [cytosol] + Isovaleryl-CoA [cytosol]

39. Iron(II) transport out via antiport (periplasm)
   Fe2+ [cytosol] + H+ [periplasm] + Potassium [periplasm] => H+ [cytosol] + Potassium [cytosol] + Fe2+ [periplasm]
   Genes: YP_100838.1 and YP_100839.1 and YP_100840.1 and YP_101840.1

40. Enterochelin transport2 via ABC system periplasm
   ATP [cytosol] + Enterochelin [cytosol] + H2O [cytosol] => ADP [cytosol] + H+ [cytosol] + Phosphate [cytosol] + Enterochelin [periplasm]
   Genes: YP_100423.1

41. L-fucose transport via proton symport (periplasm)
   L-Fucose [periplasm] + H+ [periplasm] <=> L-Fucose [cytosol] + H+ [cytosol]
   Genes: YP_097540.1

42. Fumarate transport via proton symport (3 H) (periplasm)
   Fumarate [periplasm] + 3 H+ [periplasm] => Fumarate [cytosol] + 3 H+ [cytosol]
   Genes: YP_101491.1

43. Succinate:fumarate antiporter (periplasm)
   Succinate [cytosol] + Fumarate [periplasm] <=> Fumarate [cytosol] + Succinate [periplasm]
   Genes: YP_101491.1

44. Succintate transport via proton symport (3 H) (periplasm)
   3 H+ [periplasm] + Succinate [periplasm] => 3 H+ [cytosol] + Succinate [cytosol]
   Genes: YP_101491.1

45. D-galacturonate transport via proton symport, reversible (periplasm)
   D-Galacturonate [periplasm] + H+ [periplasm] <=> D-Galacturonate [cytosol] + H+ [cytosol]
   Genes: YP_098170.1 or YP_099529.1

46. D-glucuronate transport via proton symport, reversible (periplasm)
   D-Glucuronate [periplasm] + H+ [periplasm] <=> D-Glucuronate [cytosol] + H+ [cytosol]
   Genes: YP_098170.1 or YP_099529.1

47. 4-aminobutyrate/glutamate antiport (periplasm)
   4-Aminobutanoate [cytosol] + L-Glutamate [periplasm] <=> L-Glutamate [cytosol] + 4-Aminobutanoate [periplasm]
   Genes: YP_097822.1

48. L-glutamate transport via proton symport, reversible (periplasm)
   L-Glutamate [periplasm] + H+ [periplasm] <=> L-Glutamate [cytosol] + H+ [cytosol]

49. Glycerol transport via channel (periplasm)
   Glycerol [cytosol] <=> Glycerol [periplasm]
   Genes: none (spontaneous)

50. Guanosine transport in via proton symport (periplasm)
   Guanosine [periplasm] + H+ [periplasm] => Guanosine [cytosol] + H+ [cytosol]
   Genes: YP_098311.1

51. Guanine transport in via proton symport (periplasm)
   Guanine [periplasm] + H+ [periplasm] => Guanine [cytosol] + H+ [cytosol]
   Genes: YP_100856.1

52. H2O transport via diffusion (periplasm)
   H2O [periplasm] <=> H2O [cytosol]
   Genes: none (spontaneous)

53. Hexanoate transport via proton symport, reversible (periplasm)
   H+ [periplasm] + Hexanoate (n-C6:0) [periplasm] <=> H+ [cytosol] + Hexanoate (n-C6:0) [cytosol]

54. Inosine transport in via proton symport (periplasm)
   H+ [periplasm] + Inosine [periplasm] <=> H+ [cytosol] + Inosine [cytosol]
   Genes: YP_098311.1

55. KDO(2)-lipid IV A transport via ABC system (periplasm)
   ATP [cytosol] + H2O [cytosol] + KDO(2)-lipid IV(A) [cytosol] => ADP [cytosol] + H+ [cytosol] + Phosphate [cytosol] + KDO(2)-lipid IV(A) [periplasm]
   Genes: YP_097512.1 or YP_100424.1

56. Malate transport via proton symport (3 H) (periplasm)
   3 H+ [periplasm] + L-Malate [periplasm] => 3 H+ [cytosol] + L-Malate [cytosol]
   Genes: YP_101491.1

57. Methanol reversible transport via diffusion (periplasm)
   Methanol [periplasm] <=> Methanol [cytosol]
   Genes: none (spontaneous)

58. Methanesulfonate transport via ABC system (periplasm)
   ATP [cytosol] + H2O [cytosol] + Methanesulfonate [periplasm] => ADP [cytosol] + H+ [cytosol] + Methanesulfonate [cytosol] + Phosphate [cytosol]

59. Nickel transport out via antiport (periplasm)
   Nickel [cytosol] + H+ [periplasm] + Potassium [periplasm] => H+ [cytosol] + Potassium [cytosol] + Nickel [periplasm]
   Genes: YP_100838.1 and YP_100839.1 and YP_100840.1 and YP_101840.1

60. Nitrate transport in via proton symport (periplasm)
   H+ [periplasm] + Nitrate [periplasm] => H+ [cytosol] + Nitrate [cytosol]

61. Phosphatidate transport via ABC system (n-C12:0, periplasm)
   ATP [cytosol] + H2O [cytosol] + 1,2-didodecanoyl-sn-glycerol 3-phosphate [cytosol] => ADP [cytosol] + H+ [cytosol] + Phosphate [cytosol] + 1,2-didodecanoyl-sn-glycerol 3-phosphate [periplasm]
   Genes: YP_097512.1 or YP_100424.1

62. Phosphatidate transport via ABC system (n-C14:0, periplasm)
   ATP [cytosol] + H2O [cytosol] + 1,2-ditetradecanoyl-sn-glycerol 3-phosphate [cytosol] => ADP [cytosol] + H+ [cytosol] + Phosphate [cytosol] + 1,2-ditetradecanoyl-sn-glycerol 3-phosphate [periplasm]
   Genes: YP_097512.1 or YP_100424.1

63. Phosphatidate transport via ABC system (n-C14:1, periplasm)
   ATP [cytosol] + H2O [cytosol] + 1,2-ditetradec-7-enoyl-sn-glycerol 3-phosphate [cytosol] => ADP [cytosol] + H+ [cytosol] + Phosphate [cytosol] + 1,2-ditetradec-7-enoyl-sn-glycerol 3-phosphate [periplasm]
   Genes: YP_097512.1 or YP_100424.1

64. Phosphatidate transport via ABC system (n-C16:1, periplasm)
   ATP [cytosol] + H2O [cytosol] + 1,2-dihexadec-9-enoyl-sn-glycerol 3-phosphate [cytosol] => ADP [cytosol] + H+ [cytosol] + Phosphate [cytosol] + 1,2-dihexadec-9-enoyl-sn-glycerol 3-phosphate [periplasm]
   Genes: YP_097512.1 or YP_100424.1

65. Phosphatidate transport via ABC system (n-C18:0, periplasm)
   ATP [cytosol] + H2O [cytosol] + 1,2-dioctadecanoyl-sn-glycerol 3-phosphate [cytosol] => ADP [cytosol] + H+ [cytosol] + Phosphate [cytosol] + 1,2-dioctadecanoyl-sn-glycerol 3-phosphate [periplasm]
   Genes: YP_097512.1 or YP_100424.1

66. Phosphatidate transport via ABC system (n-C18:1, periplasm)
   ATP [cytosol] + H2O [cytosol] + 1,2-dioctadec-11-enoyl-sn-glycerol 3-phosphate [cytosol] => ADP [cytosol] + H+ [cytosol] + Phosphate [cytosol] + 1,2-dioctadec-11-enoyl-sn-glycerol 3-phosphate [periplasm]
   Genes: YP_097512.1 or YP_100424.1

67. Phenylacetic acid transport via sodium symport MSF
   Sodium [periplasm] + Phenylacetic acid [periplasm] <=> Sodium [cytosol] + Phenylacetic acid [cytosol]

68. Phosphatidylethanolamine transport via ABC system (n-C12:0, periplasm)
   ATP [cytosol] + H2O [cytosol] + Phosphatidylethanolamine (didodecanoyl, n-C12:0) [cytosol] => ADP [cytosol] + H+ [cytosol] + Phosphate [cytosol] + Phosphatidylethanolamine (didodecanoyl, n-C12:0) [periplasm]
   Genes: YP_097512.1 or YP_100424.1

69. Phosphatidylethanolamine transport via ABC system (n-C14:0, periplasm)
   ATP [cytosol] + H2O [cytosol] + Phosphatidylethanolamine (ditetradecanoyl, n-C14:0) [cytosol] => ADP [cytosol] + H+ [cytosol] + Phosphate [cytosol] + Phosphatidylethanolamine (ditetradecanoyl, n-C14:0) [periplasm]
   Genes: YP_097512.1 or YP_100424.1

70. Phosphatidylethanolamine transport via ABC system (n-C14:1, periplasm)
   ATP [cytosol] + H2O [cytosol] + Phosphatidylethanolamine (ditetradec-7-enoyl, n-C14:1) [cytosol] => ADP [cytosol] + H+ [cytosol] + Phosphate [cytosol] + Phosphatidylethanolamine (ditetradec-7-enoyl, n-C14:1) [periplasm]
   Genes: YP_097512.1 or YP_100424.1

71. Phosphatidylethanolamine transport via ABC system (n-C16:0, periplasm)
   ATP [cytosol] + H2O [cytosol] + Phosphatidylethanolamine (dihexadecanoyl, n-C16:0) [cytosol] => ADP [cytosol] + H+ [cytosol] + Phosphate [cytosol] + Phosphatidylethanolamine (dihexadecanoyl, n-C16:0) [periplasm]
   Genes: YP_097512.1 or YP_100424.1

72. Phosphatidylethanolamine transport via ABC system (n-C16:1, periplasm)
   ATP [cytosol] + H2O [cytosol] + Phosphatidylethanolamine (dihexadec-9enoyl, n-C16:1) [cytosol] => ADP [cytosol] + H+ [cytosol] + Phosphate [cytosol] + Phosphatidylethanolamine (dihexadec-9enoyl, n-C16:1) [periplasm]
   Genes: YP_097512.1 or YP_100424.1

73. Phosphatidylethanolamine transport via ABC system (n-C18:0, periplasm)
   ATP [cytosol] + H2O [cytosol] + Phosphatidylethanolamine (dioctadecanoyl, n-C18:0) [cytosol] => ADP [cytosol] + H+ [cytosol] + Phosphate [cytosol] + Phosphatidylethanolamine (dioctadecanoyl, n-C18:0) [periplasm]
   Genes: YP_097512.1 or YP_100424.1

74. Phosphatidylethanolamine transport via ABC system (n-C18:1, periplasm)
   ATP [cytosol] + H2O [cytosol] + Phosphatidylethanolamine (dioctadec-11-enoyl, n-C18:1) [cytosol] => ADP [cytosol] + H+ [cytosol] + Phosphate [cytosol] + Phosphatidylethanolamine (dioctadec-11-enoyl, n-C18:1) [periplasm]
   Genes: YP_097512.1 or YP_100424.1

75. Phosphatidylglycerol transport via ABC system (n-C12:0, periplasm)
   ATP [cytosol] + H2O [cytosol] + Phosphatidylglycerol (didodecanoyl, n-C12:0) [cytosol] => ADP [cytosol] + H+ [cytosol] + Phosphate [cytosol] + Phosphatidylglycerol (didodecanoyl, n-C12:0) [periplasm]
   Genes: YP_097512.1 or YP_100424.1

76. Phosphatidylglycerol transport via ABC system (n-C14:0, periplasm)
   ATP [cytosol] + H2O [cytosol] + Phosphatidylglycerol (ditetradecanoyl, n-C14:0) [cytosol] => ADP [cytosol] + H+ [cytosol] + Phosphate [cytosol] + Phosphatidylglycerol (ditetradecanoyl, n-C14:0) [periplasm]
   Genes: YP_097512.1 or YP_100424.1

77. Phosphatidylglycerol transport via ABC system (n-C14:1, periplasm)
   ATP [cytosol] + H2O [cytosol] + Phosphatidylglycerol (ditetradec-7-enoyl, n-C14:1) [cytosol] => ADP [cytosol] + H+ [cytosol] + Phosphate [cytosol] + Phosphatidylglycerol (ditetradec-7-enoyl, n-C14:1) [periplasm]
   Genes: YP_097512.1 or YP_100424.1

78. Phosphatidylglycerol transport via ABC system (n-C16:0, periplasm)
   ATP [cytosol] + H2O [cytosol] + Phosphatidylglycerol (dihexadecanoyl, n-C16:0) [cytosol] => ADP [cytosol] + H+ [cytosol] + Phosphate [cytosol] + Phosphatidylglycerol (dihexadecanoyl, n-C16:0) [periplasm]
   Genes: YP_097512.1 or YP_100424.1

79. Phosphatidylglycerol transport via ABC system (n-C16:1, periplasm)
   ATP [cytosol] + H2O [cytosol] + Phosphatidylglycerol (dihexadec-9-enoyl, n-C16:1) [cytosol] => ADP [cytosol] + H+ [cytosol] + Phosphate [cytosol] + Phosphatidylglycerol (dihexadec-9-enoyl, n-C16:1) [periplasm]
   Genes: YP_097512.1 or YP_100424.1

80. Phosphatidylglycerol transport via ABC system (n-C18:0, periplasm)
   ATP [cytosol] + H2O [cytosol] + Phosphatidylglycerol (dioctadecanoyl, n-C18:0) [cytosol] => ADP [cytosol] + H+ [cytosol] + Phosphate [cytosol] + Phosphatidylglycerol (dioctadecanoyl, n-C18:0) [periplasm]
   Genes: YP_097512.1 or YP_100424.1

81. Phosphatidylglycerol transport via ABC system (n-C18:1, periplasm)
   ATP [cytosol] + H2O [cytosol] + Phosphatidylglycerol (dioctadec-11-enoyl, n-C18:1) [cytosol] => ADP [cytosol] + H+ [cytosol] + Phosphate [cytosol] + Phosphatidylglycerol (dioctadec-11-enoyl, n-C18:1) [periplasm]
   Genes: YP_097512.1 or YP_100424.1

82. Phosphatidylglycerophosphate transport via ABC system (n-C12:0, periplasm)
   ATP [cytosol] + H2O [cytosol] + Phosphatidylglycerophosphate (didodecanoyl, n-C12:0) [cytosol] => ADP [cytosol] + H+ [cytosol] + Phosphate [cytosol] + Phosphatidylglycerophosphate (didodecanoyl, n-C12:0) [periplasm]
   Genes: YP_097512.1 or YP_100424.1

83. Phosphatidylglycerophosphate transport via ABC system (n-C16:1, periplasm)
   ATP [cytosol] + H2O [cytosol] + Phosphatidylglycerophosphate (dihexadec-9-enoyl, n-C16:1) [cytosol] => ADP [cytosol] + H+ [cytosol] + Phosphate [cytosol] + Phosphatidylglycerophosphate (dihexadec-9-enoyl, n-C16:1) [periplasm]
   Genes: YP_097512.1 or YP_100424.1

84. Phosphatidylglycerophosphate transport via ABC system (n-C18:1, periplasm)
   ATP [cytosol] + H2O [cytosol] + Phosphatidylglycerophosphate (dioctadec-11-enoyl, n-C18:1) [cytosol] => ADP [cytosol] + H+ [cytosol] + Phosphate [cytosol] + Phosphatidylglycerophosphate (dioctadec-11-enoyl, n-C18:1) [periplasm]
   Genes: YP_097512.1 or YP_100424.1

85. Phosphate transport in via three Na+ symporter (periplasm)
   3 Sodium [periplasm] + Phosphate [periplasm] => 3 Sodium [cytosol] + Phosphate [cytosol]
   Genes: YP_101623.1

86. Inorganic diphosphatase (one proton translocation) (periplasm), EC 3.6.1.1
   H2O [cytosol] + Diphosphate [cytosol] => 2 Phosphate [cytosol] + H+ [periplasm]
   Genes: YP_097572.1

87. H+/Propionate symporter (periplasm)
   H+ [periplasm] + Propionate (n-C3:0) [periplasm] => H+ [cytosol] + Propionate (n-C3:0) [cytosol]

88. L-Prolinylglycine (Pro-Gly) transport via ABC system (periplasm)
   ATP [cytosol] + H2O [cytosol] + L-Prolinylglycine [periplasm] => ADP [cytosol] + H+ [cytosol] + Phosphate [cytosol] + L-Prolinylglycine [cytosol]

89. Putrescine transport via ABC system (periplasm), EC 3.6.3.31
   ATP [cytosol] + H2O [cytosol] + Putrescine [periplasm] => ADP [cytosol] + H+ [cytosol] + Phosphate [cytosol] + Putrescine [cytosol]
   Genes: YP_101379.1

90. D-ribose transport via ABC system (periplasm), EC 3.6.3.17
   ATP [cytosol] + H2O [cytosol] + D-Ribose [periplasm] => ADP [cytosol] + H+ [cytosol] + Phosphate [cytosol] + D-Ribose [cytosol]
   Genes: YP_099913.1

91. D-tartrate transport via proton symport (3 H) (periplasm)
   3 H+ [periplasm] + D-tartrate [periplasm] => 3 H+ [cytosol] + D-tartrate [cytosol]
   Genes: YP_101491.1

92. Thymidine transport in via proton symport (periplasm)
   H+ [periplasm] + Thymidine [periplasm] <=> H+ [cytosol] + Thymidine [cytosol]
   Genes: YP_098311.1

93. UHBZ1t LPAREN pp RPAREN
   H+ [periplasm] + 4-Hydroxybenzoate [periplasm] <=> 4-Hydroxybenzoate [cytosol] + H+ [cytosol]
   Genes: YP_099529.1

94. Urea transport via facilitate diffusion (periplasm)
   Urea [periplasm] <=> Urea [cytosol]
   Genes: YP_099141.1

95. Uridine transport in via proton symport (periplasm)
   H+ [periplasm] + Uridine [periplasm] <=> H+ [cytosol] + Uridine [cytosol]
   Genes: YP_098311.1

96. Xanthine transport in via proton symport (periplasm)
   H+ [periplasm] + Xanthine [periplasm] => H+ [cytosol] + Xanthine [cytosol]
   Genes: YP_100856.1

97. Xanthine reversible transport (periplasm)
   Xanthine [periplasm] <=> Xanthine [cytosol]

98. Xanthosine transport via proton symport (periplasm)
   H+ [periplasm] + Xanthosine [periplasm] <=> H+ [cytosol] + Xanthosine [cytosol]
   Genes: YP_098311.1

99. D-xylose transport in via proton symport (periplasm)
   H+ [periplasm] + D-Xylose [periplasm] => H+ [cytosol] + D-Xylose [cytosol]
   Genes: YP_098222.1 or YP_099544.1

100. Zinc transport out via antiport (periplasm)
   Zinc [cytosol] + H+ [periplasm] + Potassium [periplasm] => H+ [cytosol] + Potassium [cytosol] + Zinc [periplasm]
   Genes: YP_100838.1 and YP_100839.1 and YP_100840.1 and YP_101840.1

101. L-cysteine uptake via ABC system (periplasm), EC 3.6.3.21
   ATP [cytosol] + H2O [cytosol] + L-Cysteine [periplasm] => ADP [cytosol] + L-Cysteine [cytosol] + H+ [cytosol] + Phosphate [cytosol]

102. L-cysteine export via facilitated transport
   L-Cysteine [cytosol] => L-Cysteine [periplasm]
   Genes: YP_099181.1

103. Glutathione export via ABC system (cytoplasm to periplasm)
   ATP [cytosol] + Reduced glutathione [cytosol] + H2O [cytosol] => ADP [cytosol] + H+ [cytosol] + Phosphate [cytosol] + Reduced glutathione [periplasm]
   Genes: YP_101315.1

104. Reduced glutathione via ABC system (periplasm)
   ATP [cytosol] + H2O [cytosol] + Reduced glutathione [periplasm] => ADP [cytosol] + Reduced glutathione [cytosol] + H+ [cytosol] + Phosphate [cytosol]

105. Indole transport via proton symport, irreversible (periplasm)
   H+ [cytosol] + Indole [cytosol] => H+ [periplasm] + Indole [periplasm]
   Genes: YP_097474.1 or YP_098878.1 or YP_100389.1 or (YP_100388.1 and YP_100389.1)

106. Indole transport via proton symport, reversible (periplasm)
   H+ [periplasm] + Indole [periplasm] <=> H+ [cytosol] + Indole [cytosol]

Genes: YP_098989.1, YP_100856.1, YP_098311.1, YP_101491.1, YP_100838.1, YP_100839.1, YP_100840.1, YP_101840.1, YP_099181.1, YP_100586.1, YP_100423.1, YP_097540.1, YP_098170.1, YP_099529.1, YP_097822.1, YP_101315.1, YP_097474.1, YP_098878.1, YP_100389.1, YP_100388.1, YP_097512.1, YP_100424.1, YP_101623.1, YP_097572.1, YP_101379.1, YP_099913.1, YP_099141.1, YP_098222.1, YP_099544.1

Subsystem: Transport, Inner Membrane